One subsystem of Path2Models BMID000000141374, a genome-scale metabolic model of Bacillus weihenstephanensis (strain KBAB4): 7 reactions and 24 genes.
The model assigns no subsystems; reactions are grouped by the KEGG pathway of their KEGG reaction, so a group may be only a fragment of its pathway. Arrows are two-way because the pipeline did not curate directions.

- H2O + L-glutamine zwitterion <=> NH4(+) + L-glutamate in the intracellular. L-Glutamine amidohydrolase (EC 1.4.1.13, 1.4.7.1, 3.5.1.2, 3.5.1.38, 4.3.3.6, 6.3.5.4, 6.3.5.5), encoded by BcerKBAB4_0416 or BcerKBAB4_3469 or MetaCyc_GHRU_15_MONOMER or MetaCyc_GHRU_1535_MONOMER or MetaCyc_GHRU_2190_MONOMER or MetaCyc_GHRU_3447_MONOMER or MetaCyc_GHRU_3501_MONOMER or MetaCyc_GHRU_3828_MONOMER or MetaCyc_GHRU_3829_MONOMER or MetaCyc_GHRU_489_MONOMER or MetaCyc_GHRU_519_MONOMER or MetaCyc_GHRU_1171_MONOMER or MetaCyc_GHRU_1742_MONOMER or MetaCyc_GHRU_5681_MONOMER.
- H2O + NAD(+) + L-glutamate <=> H(+) + NADH(2-) + NH4(+) + 2-oxoglutarate in the intracellular. L-glutamate:NAD+ oxidoreductase (deaminating) (EC 1.4.1.2, 1.4.1.3, 1.4.1.4), encoded by BcerKBAB4_1272 or BcerKBAB4_1413 or BcerKBAB4_0446 or BcerKBAB4_1470.
- H2O + NADP(+) + L-glutamate <=> H(+) + NH4(+) + 2-oxoglutarate + NADPH in the intracellular. L-Glutamate:NADP+ oxidoreductase (deaminating) (EC 1.4.1.13, 1.4.1.2, 1.4.1.3, 1.4.1.4), encoded by BcerKBAB4_0446 or BcerKBAB4_1272 or BcerKBAB4_1413 or BcerKBAB4_1470.
- NH4(+) + D-glutamate <=> D-glutamine + H2O in the intracellular. D-Glutamine amidohydrolase (EC 3.5.1.2, 3.5.1.35, 3.5.1.38), encoded by BcerKBAB4_0416.
- L-glutamate <=> D-glutamate in the intracellular. glutamate racemase (EC 5.1.1.3), encoded by BcerKBAB4_4328 or MetaCyc_GHRU_4446_MONOMER.
- H(+) + ADP + phosphate + UDP-N-acetylmuramoyl-L-alanyl-D-glutamate(4-) <=> UDP-N-acetylmuramoyl-L-alaninate(3-) + ATP + D-glutamate in the intracellular. UDP-N-acetylmuramoyl-L-alanine:D-glutamate ligase(ADP-forming) (EC 6.3.2.9), encoded by BcerKBAB4_3739 or MetaCyc_GHRU_3854_MONOMER.
- H(+) + UDP-N-acetylmuramoyl-L-alaninate(3-) + ADP + phosphate <=> ATP + L-alanine zwitterion + UDP-N-acetyl-alpha-D-muramate in the intracellular. UDP-N-acetylmuramate:L-alanine ligase (ADP-forming) (EC 6.3.2.8), encoded by BcerKBAB4_4518 or MetaCyc_GHRU_4636_MONOMER.

Subsystem: D-Glutamine and D-glutamate metabolism